Pathway: Biosynthesis of unsaturated fatty acids - Mycobacterium tuberculosis CCDC5180
KEGG pathway mtl01040
Organism: Mycobacterium tuberculosis CCDC5180 (Prokaryotes > Bacteria > Actinomycetota > Mycobacterium)
Projected from a reference pathway through KEGG orthologs, so not all of it need apply to this organism.
Class: Metabolism > Lipid metabolism

## Reactions
  Palmitoyl-CoA => Hexadecanoic acid. Palmitoyl-CoA + H2O <=> CoA + Hexadecanoic acid (R01274, EC 3.1.2.20). Catalysed by acyl-CoA thioesterase II: CCDC5180_1483, CCDC5180_2374.
  Octadecanoyl-[acyl-carrier protein] => Oleoyl-[acyl-carrier protein]. Octadecanoyl-[acyl-carrier protein] + 2 Reduced ferredoxin + Oxygen + 2 H+ <=> Oleoyl-[acyl-carrier protein] + 2 Oxidized ferredoxin + 2 H2O (R03370, EC 1.14.19.2). Catalysed by acyl-[acyl-carrier protein] desaturase: CCDC5180_0753; acyl-[acyl-carrier protein] desaturase: CCDC5180_1002.
  Links Stearoyl-CoA and Oleoyl-CoA. Stearoyl-CoA + NADPH + H+ + Oxygen <=> Oleoyl-CoA + NADP+ + 2 H2O (R12048, EC 1.14.19.-). Catalysed by NADPH-dependent stearoyl-CoA 9-desaturase: CCDC5180_2942; stearoyl-CoA 9-desaturase NADPH oxidoreductase: CCDC5180_2943.
